Leifsonia_xyli_subsp._xyli_str._CTCB07_SEED_model (yw595/SEED): genome-scale metabolic model of Leifsonia xyli subsp. xyli str. CTCB07
File Seed281090.3.xml in the GitHub repository yw595/SEED.

The model has 969 reactions, 1017 metabolites and 570 genes. Metabolites by compartment: cytosol 860, extracellular 157.

Subsystems (reactions, genes):
- Reactions with no subsystem: 485, 204
- Exchange and demand reactions: 79, 0
- Fatty Acid Biosynthesis FASII: 25, 8
- pyrimidine conversions: 22, 13
- Purine conversions: 19, 15
- Folate Biosynthesis: 18, 12
- TCA Cycle: 14, 14
- Branched-Chain Amino Acid Biosynthesis: 13, 9
- De Novo Purine Biosynthesis: 11, 13
- Methionine Biosynthesis: 11, 7
- Mevalonate Branch of Isoprenoid Biosynthesis: 10, 8
- Histidine Biosynthesis: 9, 10
- Inositol catabolism: 9, 8
- Coenzyme A Biosynthesis: 9, 9
- Heme and Siroheme Biosynthesis: 9, 8
- Arginine Biosynthesis: 8, 7
- Tryptophan synthesis: 8, 7
- n-Phenylalkanoic acid degradation: 8, 5
- Riboflavin, FMN and FAD metabolism: 8, 6
- NAD and NADP cofactor biosynthesis global: 7, 7
- Common Pathway For Synthesis of Aromatic Compounds (DAHP synthase to chorismate): 7, 9
- Lysine Biosynthesis DAP Pathway: 7, 7
- Isoleucine degradation: 6, 7
- Pyridoxin (Vitamin B6) Biosynthesis: 6, 5
- Glycerol and Glycerol-3-phosphate Uptake and Utilization: 6, 4
- Formaldehyde assimilation: Ribulose monophosphate pathway: 6, 6
- Menaquinone and Phylloquinone Biosynthesis: 6, 6
- Pentose phosphate pathway: 5, 4
- Glutamine, Glutamate, Aspartate and Asparagine Biosynthesis: 5, 7
- Glycolysis and Gluconeogenesis: 5, 6
- Proline Synthesis: 5, 4
- Phenylalanine and Tyrosine Branches from Chorismate: 5, 3
- Sialic Acid Metabolism: 4, 5
- Pyruvate metabolism II: acetyl-CoA, acetogenesis from pyruvate: 4, 7
- dTDP-rhamnose synthesis: 4, 5
- Threonine and Homoserine Biosynthesis: 4, 5
- Pterin biosynthesis: 4, 1
- MLST: 4, 3
- Chitin and N-acetylglucosamine utilization: 3, 4
- Trehalose Biosynthesis: 3, 3
- Deoxyribose and Deoxynucleoside Catabolism: 3, 2
- Valine degradation: 3, 3
- Pyruvate Alanine Serine Interconversions: 3, 2
- Isoprenoid Biosynthesis: 3, 2
- Serine Biosynthesis: 3, 3
- Mannose Metabolism: 3, 4
- Pyruvate metabolism I: anaplerotic reactions, PEP: 3, 3
- D-Galacturonate Utilization: 3, 2
- Glycerolipid and Glycerophospholipid Metabolism in Bacteria: 3, 4
- Proline, 4-hydroxyproline uptake and utilization: 3, 1
- Macromolecule biosynthesis: 3, 100
- Fermentations: Mixed acid: 2, 3
- Acetyl-CoA fermentation to Butyrate: 2, 1
- Butanol Biosynthesis: 2, 3
- Alanine biosynthesis: 2, 4
- Sucrose Metabolism: 2, 2
- D-ribose utilization: 2, 2
- Carotenoids: 2, 3
- Arginine and Ornithine Degradation: 2, 2
- One-carbon metabolism by tetrahydropterines: 2, 2
- Leucine Degradation and HMG-CoA Metabolism: 2, 2
- Ribitol, Xylitol, Arabitol, Mannitol and Sorbitol utilization: 1, 1
- CMP-N-acetylneuraminate Biosynthesis: 1, 3
- Dihydroxyacetone kinases: 1, 5
- Methicillin resistance in Staphylococci: 1, 1
- Xylose utilization: 1, 1
- Mannitol Utilization: 1, 1
- Siderophore enterobactin biosynthesis and ferric enterbactin transport: 1, 1
- D-Tagatose and Galactitol Utilization: 1, 2
- Nudix proteins (nucleoside triphosphate hydrolases): 1, 2
- Fructose utilization: 1, 1
- Threonine anaerobic catabolism gene cluster: 1, 1
- N-linked Glycosylation in Bacteria: 1, 2
- Di-Inositol-Phosphate biosynthesis: 1, 1
- Histidine Degradation: 1, 1
- Thiamin biosynthesis: 1, 1
- Phenylalanine synthesis: 1, 1
- Protection from Reactive Oxygen Species: 1, 1
- D-gluconate and ketogluconates metabolism: 1, 1
- Glycine cleavage system: 1, 1
- Ubiquinone Biosynthesis: 1, 1
- Sucrose utilization: 1, 1
- Hexitol degradation: 1, 1
- Calvin-Benson cycle: 1, 1
- Serine-glyoxylate cycle: 1, 1
- Propanediol utilization: 1, 1
- tRNA processing: 1, 4
- Methylcitrate cycle: 1, 1
- Glu-tRNA(Gln) transamidation: 1, 1
- Inorganic Sulfur Assimilation: 1, 1
- Entner-Doudoroff Pathway: 1, 1
- Terminal cytochrome C oxidases: 1, 3
- Chorismate Synthesis: 1, 1
- tRNA modification Archaea Henri: 1, 1
- Lactose and Galactose Uptake and Utilization: 1, 1
- Biotin biosynthesis: 1, 1

Biomass reaction Biomass: 35.2379 H2O + 40.0531 ATP + 0.011909 NAD + 0.011909 NADP + 0.011909 CoA + 0.011909 FAD + 0.011909 Pyridoxal phosphate + 0.011909 S-Adenosyl-L-methionine + 0.303346 L-Glutamate + 0.011909 Heme + 0.011909 Mn2+ + 0.475734 Glycine + 0.011909 Zn2+ + 0.310965 L-Alanine + 0.0655116 GTP + 0.376206 L-Lysine + 0.172388 L-Aspartate + 0.011909 Sulfate + 0.224771 L-Arginine + 0.0403616 CTP + 0.303346 L-Glutamine + 0.251915 L-Serine + 0.011909 Cu2+ + 0.13191 L-Methionine + 0.0436068 UTP + 0.011909 Ca2+ + 0.0633359 L-Tryptophan + 0.20477 L-Phenylalanine + 0.129053 L-Tyrosine + 0.0661932 L-Cysteine + 0.011909 Tetrahydrofolate + 0.011909 Cl- + 0.403826 L-Leucine + 0.0063684 dATP + 0.095242 L-Histidine + 0.18715 L-Proline + 0.172388 L-Asparagine + 0.011909 Co2+ + 0.357634 L-Valine + 0.217152 L-Threonine + 0.011909 10-Formyltetrahydrofolate + 0.011909 K+ + 0.011909 Riboflavin + 0.0133334 dGTP + 0.011909 Mg_Mg + 0.314298 L-Isoleucine + 0.011909 5-Methyltetrahydrofolate + 0.0133334 dCTP + 0.0063684 TTP + 0.00185936 Bactoprenyl diphosphate + 0.011909 Fe2+ + 0.011909 fe3 + 0.00185936 tcam + 0.011909 ACP + 0.011909 2-Demethylmenaquinone 8 + 0.011909 Menaquinone 8 + 0.00185936 Peptidoglycan polymer (n subunits) + 0.00185936 glycerol teichoic acid (n=45), linked, unsubstituted + 0.00185936 glycerol teichoic acid (n=45), linked, D-ala substituted + 0.00185936 glycerol teichoic acid (n=45), linked, glucose substituted + 0.00185936 Stearoyllipoteichoic acid (n=24), linked, unsubstituted + 0.00185936 Isoheptadecanoyllipoteichoic acid (n=24), linked, unsubstituted + 0.00185936 Anteisoheptadecanoyllipoteichoic acid (n=24), linked, unsubstituted + 0.00185936 Stearoyllipoteichoic acid (n=24), linked, glucose substituted + 0.00185936 Isoheptadecanoyllipoteichoic acid (n=24), linked, glucose substituted + 0.00185936 Anteisoheptadecanoyllipoteichoic acid (n=24), linked, glucose substituted + 0.00185936 Stearoyllipoteichoic acid (n=24), linked, N-acetyl-D-glucosamine + 0.00185936 Isoheptadecanoyllipoteichoic acid (n=24), linked, N-acetyl-D-glucosamine + 0.00185936 Anteisoheptadecanoyllipoteichoic acid (n=24), linked, N-acetyl-D-glucosamine + 0.00185936 Stearoyllipoteichoic acid (n=24), linked, D-alanine substituted + 0.00185936 Isoheptadecanoyllipoteichoic acid (n=24), linked, D-alanine substituted + 0.00185936 Anteisoheptadecanoyllipoteichoic acid (n=24), linked, D-alanine substituted + 0.017548 Stearoylcardiolipin (B. subtilis) + 0.017548 Isoheptadecanoylcardiolipin (B. subtilis) + 0.017548 Anteisoheptadecanoylcardiolipin (B. subtilis) + Protein biosynthesis + DNA replication + RNA transcription => 40 ADP + 39.9881 Phosphate + 0.163419 PPi + 40 H+ + Biomass + 0.011909 apo-ACP + 0.00743743 Peptidoglycan polymer (n-1 subunits)